One subsystem of AGORA2 Escherichia coli P0304777 4, a genome-scale metabolic model of Escherichia coli P0304777 4, version 2.01: 5 reactions and 3 genes.

reaction | equation | compartment | EC | gene rule | PMID
Propanoate:CoA ligase (AMP-forming) irreversible | ATP + H+ + Propionate → Propinol adenylate + Diphosphate | cytosol | - | ECP03047774_RS22125 | -
Propinol Adenylate:Coa Ligase (AMP-Forming) Ec:6.2.1.17 Ec:6.2.1.1 | Propinol adenylate + CoA ⇌ AMP + H+ + Propanoyl-CoA | cytosol | 6.2.1.17 | ECP03047774_RS22125 | -
ATP:(R)-Glycerate 3-Phosphotransferase Ec:2.7.1.31 | ATP + D-glycerate → 3-Phospho-D-glycerate + ADP + H+ | cytosol | 2.7.1.31 | ECP03047774_RS02455 | -
Isocitrate:NADP+ Oxidoreductase (Decarboxylating) Ec:1.1.1.42 | Isocitrate + NADP+ ⇌ oxalatosuccinate(3-) + H+ + NADPH | cytosol | 1.1.1.42 | ECP03047774_RS06310 | -
Oxalosuccinate:NADP+ Oxidoreductase (Decarboxylating) Ec:1.1.1.42 | oxalatosuccinate(3-) + H+ → 2-Oxoglutarate + CO2 | cytosol | 1.1.1.42 | ECP03047774_RS06310 | -

Genes: ECP03047774_RS06310, ECP03047774_RS22125, ECP03047774_RS02455

Subsystem: Unassigned